One subsystem of KBase model GCF_000349845.1, a genome-scale metabolic model of Pseudomonas sp. ATCC 13867: 3 reactions and 3 genes.
The model file names no subsystems; reactions are grouped by the subsystem or pathway that their identifiers have in BiGG, VMH, KEGG or MetaCyc, so a group may be only a fragment of its pathway.

reaction | equation | compartment | EC | gene rule | PMID
UDP-N-acetylmuramate:L-alanine ligase (ADP-forming) | ATP + L-Alanine + UDP-MurNAc => ADP + Phosphate + H+ + UDP-N-acetylmuramoyl-L-alanine | cytosol | 6.3.2.8 | H681_RS05670 | -
UDP-N-acetylmuramoyl-L-alanine:D-glutamate ligase(ADP-forming) | ATP + D-Glutamate + UDP-N-acetylmuramoyl-L-alanine => ADP + Phosphate + H+ + UDP-N-acetylmuramoyl-L-alanyl-D-glutamate | cytosol | 6.3.2.9 | H681_RS05655 | -
glutamate racemase | L-Glutamate <=> D-Glutamate | cytosol | 5.1.1.3 | H681_RS20650 | -

Genes: H681_RS05670, H681_RS05655, H681_RS20650

Subsystem: D-Glutamine and D-glutamate metabolism